Bacterial secretion system - Corynebacterium sp. NML98-0116
KEGG pathway corn03070
Organism: Corynebacterium sp. NML98-0116 (Prokaryotes > Bacteria > Actinomycetota > Corynebacterium)
Genes are placed on KEGG's reference pathway by orthology. The organism may not use every step.
Only part of this genome's gene assignments is listed here.
Class: Environmental Information Processing > Membrane transport

[Genes]
  BJP05_05260: accessory Sec system translocase SecA2 [K03070; EC 7.4.2.8]
  BJP05_08045: preprotein translocase subunit SecA [K03070; EC 7.4.2.8]
  BJP05_08730: preprotein translocase subunit SecY [K03076]
  BJP05_03890: signal recognition particle protein [K03106; EC 3.6.5.4]
  BJP05_03885: signal recognition particle-docking protein FtsY [K03110]
